Methionine Metabolism in Saccharomyces cerevisiae S288C
Subsystem of iMM904SL (BioSystemsUM/MEWpy), a genome-scale metabolic model of Saccharomyces cerevisiae S288C. It holds 16 reactions and 15 genes.
The model file names no subsystems; reactions are grouped by the subsystem or pathway that their identifiers have in BiGG, VMH, KEGG or MetaCyc, so a group may be only a fragment of its pathway.

1. Homoserine O trans acetylase (HSERTA), EC 2.3.1.31
   Acetyl CoA + L Homoserine <-> O Acetyl L homoserine + CoA  (cytoplasm)
   Genes: MET2

2. Metb1 (rev) (METB1), EC 2.5.1.48
   O Acetyl L homoserine + L Cysteine -> L Cystathionine + Acetate + H  (cytoplasm)
   Genes: STR2

3. Cystathionine g lyase (CYSTGL), EC 4.4.1.1
   H2O + L Cystathionine -> Ammonium + 2 Oxobutanoate + L Cysteine  (cytoplasm)
   Genes: CYS3

4. O succinylhomoserine lyase  elimination   reversible (SHSL4r), EC 4.2.99.9
   H2O + O Succinyl L homoserine <-> Ammonium + 2 Oxobutanoate + Succinate + H  (cytoplasm)
   Genes: YML082W

5. O-succinylhomoserine lyase (L-cysteine) (SHSL1), EC 4.2.99.9
   L Cysteine + O Succinyl L homoserine -> Succinate + L Cystathionine + H  (cytoplasm)

6. Cystathionine b-lyase (CYSTL), EC 4.4.1.8
   H2O + L Cystathionine -> Ammonium + L Homocysteine + Pyruvate  (cytoplasm)
   Genes: IRC7

7. Homocysteine S-methyltransferase (HCYSMT), EC 2.1.1.10
   L Homocysteine + S Adenosyl L methionine -> L Methionine + S Adenosyl L homocysteine + H  (cytoplasm)
   Genes: SAM4 or MHT1

8. Adenosylhomocysteinase (AHCi), EC 3.3.1.1
   H2O + S Adenosyl L homocysteine -> L Homocysteine + Adenosine  (cytoplasm)
   Genes: SAH1

9. Methionine synthase (METS), EC 2.1.1.13
   5 Methyltetrahydrofolate + L Homocysteine -> L Methionine + 5 6 7 8 Tetrahydrofolate + H  (cytoplasm)
   Genes: MET6

10. Methionine adenosyltransferase (METAT), EC 2.5.1.6
   L Methionine + H2O + ATP -> Diphosphate + Phosphate + S Adenosyl L methionine  (cytoplasm)
   Genes: SAM2 or SAM1

11. Diphthine synthase (DIPS), EC 2.1.1.98
   S Adenosyl L methionine + 2 3 Carboxy 3 aminopropyl L histidine -> 2 3 Carboxy 3 methylammonio propyl L histidine + S Adenosyl L homocysteine + H  (cytoplasm)
   Genes: DPH5

12. 5 methyltetrahydropteroyltriglutamate homocysteine S methyltransferase (MHPGLUT), EC 2.1.1.14
   L Homocysteine + 5 Methyltetrahydropteroyltri L glutamate -> L Methionine + Tetrahydropteroyltri L glutamate  (cytoplasm)
   Genes: MET6

13. Cystathionine beta synthase (CYSTS), EC 4.2.1.22
   L Homocysteine + L Serine -> H2O + L Cystathionine  (cytoplasm)
   Genes: CYS4

14. O acetylhomoserine  thiol  lyase (AHSERL), EC 4.2.99.10
   O Acetyl L homoserine + Methanethiol -> L Methionine + Acetate + H  (cytoplasm)
   Genes: MET17

15. O acetylhomoserine  thiol  lyase (AHSERL2), EC 4.2.99.8
   O Acetyl L homoserine + Hydrogen sulfide -> L Homocysteine + Acetate + H  (cytoplasm)
   Genes: MET17

16. Cystathione b lyase  peroxisomal (CYSTLp), EC 4.4.1.8
   H2O + L Cystathionine -> Ammonium + Pyruvate + L Homocysteine  (peroxisome)
   Genes: STR3